Cardiolipin Biosynthesis CL(10:0/16:1(9Z)/22:1(11Z)/24:0) (PW005603)

Organism: Saccharomyces cerevisiae S288C
Source: YMDB

Proteins:
Probable 1-acyl-sn-glycerol-3-phosphate acyltransferase (SLC1, YDL052C, P33333); Glycerol-3-phosphate O-acyltransferase 1 (GPT1, YBL011W, P32784); Glycerol-3-phosphate O-acyltransferase 2 (GPT2, YKR067W, P36148); Lysophospholipid acyltransferase (ALE1, YOR175C, Q08548); CDP-diacylglycerol--glycerol-3-phosphate 3-phosphatidyltransferase (PGS1, YCL004W, P25578); Phosphatidate cytidylyltransferase (CDS1, YBR029C, P38221); Cardiolipin synthase (CRD1, YDL142C, Q07560); Lipase 5 (TGL5, YOR081C, Q12043); Lipase 4 (TGL4, YKR089C, P36165); Phosphatidylglycerophosphatase GEP4, mitochondrial (GEP4, YHR100C, P38812); Taz1p (N1NWI7); Cld1p (N1P9W4); Mitochondrial distribution and morphology protein 35 (MDM35, YKL053C-A, O60200); Mitochondrial distribution and morphology protein 10 (MDM10, YAL010C, P18409); Maintenance of mitochondrial morphology protein 1 (MMM1, YLL006W, P41800); Mitochondrial distribution and morphology protein 34 (MDM34, YGL219C, P53083); Phosphatidate cytidylyltransferase, mitochondrial (TAM41, YGR046W, P53230); Protein UPS1, mitochondrial (UPS1, YLR193C, Q05776); Lysophosphatidic acid:oleoyl-CoA acyltransferase 1 (LOA1, YPR139C, Q06508); Mitochondrial distribution and morphology protein 12 (MDM12, YOL009C, Q92328)

Metabolites:
Coenzyme A; Glycerol 3-phosphate; Pyrophosphate; LPA(16:0/0:0); Cytidine triphosphate; Palmityl-CoA; Dihydroxyacetone phosphate; Cytidine monophosphate; NADPH; NADP; hexadec-2-enoyl-CoA; palmitoyl-CoA; hydron; water; phosphate; PA(16:0/16:1(9Z)); CL(10:0/16:1(9Z)/22:1(11Z)/24:0); 1-MLCL(0:0/16:0/16:0/16:0); 2-MLCL(16:0/16:0/16:0/0:0); CDP-DG(10:0/16:1(9Z)); CDP-DG(16:0/16:0); PA(10:0/16:1(9Z)); PGP(16:0/16:0); PG(16:0/16:0); Glycerone phosphate

Reactions of these enzymes among the pathway's metabolites:
1. CDP-DG(16:0/16:0) + Glycerol 3-phosphate => PGP(16:0/16:0) + hydron + Cytidine monophosphate; enzyme: CDP-diacylglycerol--glycerol-3-phosphate 3-phosphatidyltransferase (PGS1)
2. PGP(16:0/16:0) + water => phosphate + PG(16:0/16:0); enzyme: Phosphatidylglycerophosphatase GEP4, mitochondrial (GEP4)
3. PG(16:0/16:0) + CDP-DG(16:0/16:0) => Cytidine monophosphate + Hydrogen Ion + CL(10:0/16:1(9Z)/22:1(11Z)/24:0); enzyme: Cardiolipin synthase (CRD1)
4. CL(10:0/16:1(9Z)/22:1(11Z)/24:0) => 1-MLCL(0:0/16:0/16:0/16:0); enzyme: Cld1p (N1P9W4)
5. PA(10:0/16:1(9Z)) + Hydrogen Ion + Cytidine triphosphate => Pyrophosphate + CDP-DG(10:0/16:1(9Z)); enzyme: Phosphatidate cytidylyltransferase (CDS1), Phosphatidate cytidylyltransferase, mitochondrial (TAM41)
6. CDP-DG(10:0/16:1(9Z)) + Glycerol 3-phosphate => PGP(16:0/16:0) + Hydrogen Ion + Cytidine monophosphate; enzyme: CDP-diacylglycerol--glycerol-3-phosphate 3-phosphatidyltransferase (PGS1)
7. 2-MLCL(16:0/16:0/16:0/0:0) => CL(10:0/16:1(9Z)/22:1(11Z)/24:0); enzyme: Taz1p (N1NWI7)